L-arginine biosynthesis I (via L-ornithine) in Segatella copri DSM 18205
Subsystem of Generated by homology with MetaCyc database (JunGeng/Microbiota-D3), a genome-scale metabolic model of Segatella copri DSM 18205. It holds 3 reactions and 3 genes.

1. arginosuccinate synthetase;argininosuccinate synthase, EC 6.3.4.5
   ATP + L-aspartate + L-citrulline → AMP + L-arginino-succinate + diphosphate + H+  (system)
   Genes: LK433_RS00755 [WP_006847533.1]
   Rhea 10932; KEGG R01954

2. argininosuccinate lyase;argininosuccinase, EC 4.3.2.1
   L-arginino-succinate ⇌ L-arginine + fumarate  (system)
   Genes: argH [WP_006848068.1]
   Rhea 24023; KEGG R01086

3. carbamoyl phosphate synthase;carbamoyl-phosphate synthetase;carbamoyl phosphate synthetase;glutamine-dependent carbamoyl-phosphate synthase;carbamoyl-phosphate synthase (glutamine-hydrolysing), EC 6.3.5.5
   2 ATP + L-glutamine + hydrogencarbonate + H2O → 2 ADP + carbamoyl phosphate + L-glutamate + 2 H+ + phosphate  (system)
   Genes: carB [WP_006847425.1] or carB [WP_040553206.1]
   Rhea 18634; KEGG R00575

Genes: LK433_RS00755, argH, carB